One subsystem of SRR22360819_bin.13 (ParkinsonLab/Chicken_microbiome), a genome-scale metabolic model of an organism or community that the file does not name: 3 reactions and 2 genes.

- H+ + Pyruvate + Glyceraldehyde3-phosphate -> CO2 + 1-deoxy-D-xylulose5-phosphate in the cytosol. 1-Deoxy-D-xylulose-5-phosphate pyruvate-lyase (carboxylating) (EC 2.2.1.7, 4.1.3.37), encoded by k141_161366_5470_3791.
- L-Cysteine + a [ThiI sulfur-carrier protein]-L-cysteine -> L-Alanine + a ThiI persulfide in the cytosol. RXN-9787 (EC 2.8.1.7), encoded by k141_48745_16631_17812.
- a ThiI persulfide + Adenylated-ThiS-Proteins + 2 Reducedferredoxin -> AMP + a [ThiI sulfur-carrier protein]-L-cysteine + C-terminal Gly-NH-CH(2)-C(O)SH residue + 2 Oxidizedferredoxin in the cytosol. RXN-9788 (EC 2.8.1.7), encoded by k141_48745_16631_17812.

Subsystem: thiazole component of thiamine diphosphate biosynthesis I